One subsystem of 2702.453 (emmamglass/bacterialvaginosis_interactions), a genome-scale metabolic model of Gardnerella vaginalis: 3 reactions and 3 genes.
The model file names no subsystems; reactions are grouped by the subsystem or pathway that their identifiers have in BiGG, VMH, KEGG or MetaCyc, so a group may be only a fragment of its pathway.
The model names genes by KEGG entries, such as gva:HMPREF0424_0114. These are probably homologs, not this organism's own genes.

- D-fructose-1-phosphate <-> D-Glyceraldehyde + Glycerone-phosphate in the cytosol. D-Fructose 1-phosphate D-glyceraldehyde-3-phosphate-lyase (EC 4.1.2.13), encoded by gva:HMPREF0424_0114.
- D-Mannose1-phosphate <-> D-mannose-6-phosphate in the cytosol. D-Mannose 6-phosphate 1,6-phosphomutase (EC 5.4.2.8), encoded by actz:CWT12_07370.
- ATP + D-Fructose <-> ADP + H+ + 6-O-phosphonato-beta-D-fructofuranose in the cytosol. ATP:D-fructose 6-phosphotransferase (EC 2.7.1.1, 2.7.1.4), encoded by gva:HMPREF0424_0462.

Subsystem: Fructose and mannose metabolism